A KEGG organism pathway
Organism: Escherichia coli O103:H2 12009 (EHEC) (Prokaryotes > Bacteria > Enterobacteria > Escherichia)
Genes are placed on KEGG's reference pathway by orthology. The organism may not use every step.

## Genes
- fliE (ECO103_2188): flagellar basal-body component protein FliE [K02408]
- fliF (ECO103_2189): flagellar basal-body MS-ring and collar protein FliF [K02409]
- fliG (ECO103_2190): flagellar motor switching and energizing component protein FliG [K02410]
- fliH (ECO103_2191): flagellar biosynthesis protein FliH [K02411]
- fliI (ECO103_2192): flagellum-specific ATP synthase FliI [K02412; EC 7.4.2.8]
- fliJ (ECO103_2193): flagellar protein FliJ [K02413]
- fliK (ECO103_2194): flagellar hook-length control protein FliK [K02414]
- fliL (ECO103_2195): flagellar biosynthesis protein FliL [K02415]
- fliM (ECO103_2196): flagellar motor switching and energizing component FliM [K02416]
- fliN (ECO103_2197): flagellar motor switching and energizing component FliN [K02417]
- fliO (ECO103_2198): flagellar biosynthesis protein FliO [K02418]
- fliP (ECO103_2199): flagellar biosynthesis protein FliP [K02419]
- fliQ (ECO103_2200): flagellar biosynthesis protein FliQ [K02420]
- fliR (ECO103_2201): flagellar export pore protein FliR [K02421]
- flhE (ECO103_2140): conserved predicted protein [K03516]
- flhA (ECO103_2141): predicted flagellar export pore protein FlhA [K02400]
- lfhA (ECO103_0246): flagellar system protein [K02400]
- flhB (ECO103_2142): predicted flagellar export pore protein FlhB [K02401]
- flgA (ECO103_1117): assembly protein FlgA for flagellar basal-body periplasmic P ring [K02386]
- flgB (ECO103_1118): flagellar component FlgB of cell-proximal portion of basal-body rod [K02387]
- flgC (ECO103_1119): flagellar component FlgC of cell-proximal portion of basal-body rod [K02388]
- flgD (ECO103_1120): flagellar hook assembly protein FlgD [K02389]
- flgE (ECO103_1121): flagellar hook protein FlgE [K02390]
- flgF (ECO103_1122): flagellar component FlgF of cell-proximal portion of basal-body rod [K02391]
- flgG (ECO103_1123): flagellar component FlgG of cell-distal portion of basal-body rod [K02392]
- flgH (ECO103_1124): flagellar protein FlgH of basal-body outer-membrane L ring [K02393]
- flgI (ECO103_1125): predicted flagellar basal body protein [K02394]
- flgJ (ECO103_1126): muramidase FlgJ [K02395]
- flgK (ECO103_1127): flagellar hook-filament junction protein FlgK [K02396]
- flgL (ECO103_1128): flagellar hook-filament junction protein FlgL [K02397]
- fliC (ECO103_2179): flagellin [K02406]
- fliD (ECO103_2180): flagellar filament capping protein FliD [K02407]
- fliS (ECO103_2181): flagellar protein FliS, potentiates polymerization [K02422]
- fliT (ECO103_2182): predicted chaperone FliT [K02423]
- motA (ECO103_2152): proton conductor component MotA [K02556]
- motB (ECO103_2151): MotB protein [K02557]
- mbhA (ECO103_0247): flagellar system protein MbhA [K02557]
- flgM (ECO103_1116): anti-sigma factor FlgM [K02398]
- flgN (ECO103_1115): export chaperone FlgN [K02399]
- fliY (ECO103_2176): putative periplasmic binding transport protein FliY [K02424]
- fliZ (ECO103_2177): predicted regulator of FliA activity [K02425]
- rpoD (ECO103_3747): RNA polymerase, sigma 70 factor [K03086]
- flhD (ECO103_2154): DNA-binding transcriptional dual regulator with FlhC [K02403]
- flhC (ECO103_2153): DNA-binding transcriptional dual regulator FlhC with FlhD [K02402]
- rpoN (ECO103_3949): RNA polymerase, sigma 54 factor [K03092]
- fliA (ECO103_2178): RNA polymerase, sigma 28 factor [K02405]

This pathway is Flagellar assembly - Escherichia coli O103:H2 12009 (EHEC).
KEGG pathway eoh02040
Class: Cellular Processes > Cell motility
